Chlorocyclohexane and chlorobenzene degradation in Mycobacterium bovis BCG str. Korea 1168P
Subsystem of Path2Models BMID000000142369, a genome-scale metabolic model of Mycobacterium bovis BCG str. Korea 1168P. It holds 10 reactions and 5 genes.
The model assigns no subsystems; reactions are grouped by the KEGG pathway of their KEGG reaction, so a group may be only a fragment of its pathway. Arrows are two-way because the pipeline did not curate directions.

reaction | equation | compartment | EC | gene rule | PMID
MNXR60298_i: 4-carboxymethylenebut-2-en-4-olide lactonohydrolase | H2O + trans-dienelactone <=> H(+) + maleylacetate | intracellular | 3.1.1.45 | K60_021330 or K60_028610 | -
MNXR10798_i: 4-Carboxymethylenebut-2-en-4-olide lactonohydrolase | H2O + 4-carboxylatomethylenebut-2-en-4-olide <=> H(+) + maleylacetate | intracellular | 3.1.1.45 | K60_021330 or K60_028610 | -
MNXR12857_i: 1,3,4,6-tetrachloro-1,4-cyclohexadiene chlorohydrolase | H2O + (3R,6R)-1,3,4,6-tetrachlorocyclohexa-1,4-diene <=> H(+) + 2,4,5-trichlorocyclohexa-2,5-dien-1-ol + Cl(-) | intracellular | 3.8.1.5 | K60_019190 or K60_023790 or K60_026820 | -
MNXR16047_i: R05370 | H2O + 2,4,5-trichlorocyclohexa-2,5-dien-1-ol <=> H(+) + Cl(-) + 2,5-dichloro-2,5-cyclohexadiene-1,4-diol | intracellular | 3.8.1.5 | K60_019190 or K60_023790 or K60_026820 | -
MNXR12293_i: beta-hexachlorocyclohexane halidohydrolase | H2O + beta-hexachlorocyclohexane <=> H(+) + Cl(-) + beta-2,3,4,5,6-Pentachlorocyclohexanol | intracellular | 3.8.1.5 | K60_019190 or K60_023790 or K60_026820 | -
MNXR12865_i: beta-2,3,4,5,6-Pentachlorocyclohexanol halidohydrolase | H2O + beta-2,3,4,5,6-Pentachlorocyclohexanol <=> H(+) + Cl(-) + beta-2,3,5,6-Tetrachloro-1,4-cyclohexanediol | intracellular | 3.8.1.5 | K60_019190 or K60_023790 or K60_026820 | -
MNXR60296_i: 4-carboxymethylenebut-2-en-4-olide lactonohydrolase | H2O + 2,5-dichloro-trans-dienelactone <=> H(+) + 2,5-dichloro-4-oxohex-2-enedioate(2-) | intracellular | 3.1.1.45 | K60_021330 or K60_028610 | -
MNXR16163_i: R05511 | H2O + cis-2-chloro-4-carboxylatomethylenebut-2-en-1,4-olide <=> H(+) + 2-chloromaleylacetate | intracellular | 3.1.1.45 | K60_021330 or K60_028610 | -
MNXR41907_i: Protoanemonin lactonohydrolase | H2O + protoanemonin <=> H(+) + cis-Acetylacrylate | intracellular | 3.1.1.45 | K60_021330 or K60_028610 | -
MNXR61046_i: 2,3,5-trichlorodienelactone lactonohydrolase | H2O + 2,3,5-Trichlorodienelactone <=> H(+) + 2,3,5-trichloromaleylacetic acid | intracellular | 3.1.1.45 | K60_021330 or K60_028610 | -

Genes: K60_021330, K60_028610, K60_019190, K60_023790, K60_026820